Glutathione metabolism in Escherichia coli KTE224
Subsystem of AGORA2 Escherichia coli KTE224, a genome-scale metabolic model of Escherichia coli KTE224, version 2.01. It holds 12 reactions and 23 genes.

1. Alanyl Aminopeptidase (Cys-Gly), EC 3.4.11.1, 3.4.11.2, 3.4.11.23, 3.4.13.-, 3.4.13.18
   L-cysteinylglycine + H2O => L-cysteine + Glycine  (cytosol)
   Genes: (A17M_RS23070 or WP_001018194.1) or A17M_RS20315 or A17M_RS08005 or A17M_RS15290 or A17M_RS18635 or A17M_RS16035 or (WP_000133524.1 or A17M_RS07185) or (A17M_RS16035 or A17M_RS20095)

2. Gamma-Glutamylcysteine Synthetase, EC 6.3.2.2
   ATP + L-cysteine + L-glutamate => ADP + gamma-L-Glutamyl-L-cysteine + H+ + phosphate  (cytosol)
   Genes: WP_001130668.1 or WP_000611804.1 or A17M_RS06550

3. Glutathione Synthetase, EC 6.3.2.3
   ATP + gamma-L-Glutamyl-L-cysteine + Glycine => ADP + Reduced glutathione + H+ + phosphate  (cytosol)
   Genes: A17M_RS05235 or WP_000593259.1

4. Glutathione: 15-HPETE oxidoreductase
   15(S)-HPETE(1-) + 2 Reduced glutathione <=> Oxidized glutathione + H2O + (15S)-15-Hydroxy-5,8,11-cis-13-trans-eicosatetraenoate  (cytosol)
   Genes: A17M_RS11565 or WP_001154183.1

5. glutathione disulfide reductase, EC 1.8.1.7
   2 Reduced glutathione + NADP+ <=> Oxidized glutathione + H+ + NADPH  (cytosol)
   Genes: A17M_RS01900

6. Glutathione Peroxidase, EC 1.11.1.9
   2 Reduced glutathione + Hydrogen peroxide => Oxidized glutathione + 2 H2O  (cytosol)
   Genes: (WP_001154183.1 or A17M_RS11565) or (A17M_RS11565 or WP_001154183.1)

7. Glutathione:poly(4-glutamyl-cysteinyl)glycine 4-glutamylcysteinyltransferase
   (gamma-Glutamylcysteine)n-glycine + Reduced glutathione <=> [Glu(-Cys)]n+1-Gly + Glycine  (cytosol)
   Genes: WP_000595139.1

8. 5-Oxoproline Amidohydrolase (ATP-Hydrolysing) (Ir), EC 3.5.2.9
   5-oxoprolinate + ATP + 2 H2O => ADP + L-glutamate + H+ + phosphate  (cytosol)
   Genes: WP_000105562.1 or A17M_RS05280

9. (5-Glutamyl)-peptide:amino-acid 5-glutamyltransferase, EC 2.3.2.2
   L-3-Cyanoalanine + L-glutamate + H+ <=> gamma-Glutamyl-beta-cyanoalanine + H2O  (cytosol)
   Genes: A17M_RS02170

10. (5-Glutamyl)-peptide:amino-acid 5-glutamyltransferase, EC 2.3.2.2
   L-3-Cyanoalanine + L-glutamate + 2 H+ => gamma-Glutamyl-3-aminopropiononitrile + CO2 + H2O  (cytosol)
   Genes: A17M_RS02170

11. Gamma-glutamyltransferase, EC 2.3.2.2
   L-cysteinylglycine + L-glutamate => Reduced glutathione + H2O  (cytosol)
   Genes: A17M_RS02170

12. trypanothione:hydroperoxide oxidoreductase
   N1,N8-Bis(glutathionyl)spermidine + Hydroperoxide <=> H2O + ROH + Trypanothione disulfide  (cytosol)
   Genes: WP_001068682.1